One subsystem of B. uniformis ATCC 8492 (complicatedZ/CGP), a genome-scale metabolic model of an organism or community that the file does not name: 13 reactions and 22 genes.
The model file names no subsystems; reactions are grouped by the subsystem or pathway that their identifiers have in BiGG, VMH, KEGG or MetaCyc, so a group may be only a fragment of its pathway.

1. ATP:oxaloacetate carboxy-lyase (transphosphorylating;phosphoenolpyruvate-forming), EC 4.1.1.49
   ATP + Oxaloacetate => ADP + CO2 + Phosphoenolpyruvate  (cytosol)
   Genes: FBBAKNMD_00657

2. 2-phospho-D-glycerate hydro-lyase (phosphoenolpyruvate-forming), EC 4.2.1.11
   2-Phospho-D-glycerate <=> H2O + Phosphoenolpyruvate  (cytosol)
   Genes: FBBAKNMD_02469 or FBBAKNMD_00192

3. Acetate:CoA ligase (ADP-forming), EC 6.2.1.13
   ATP + CoA + Acetate => ADP + Phosphate + Acetyl-CoA  (cytosol)
   Genes: FBBAKNMD_00689

4. ATP:pyruvate 2-O-phosphotransferase, EC 2.7.1.40
   ATP + Pyruvate => ADP + Phosphoenolpyruvate + H+  (cytosol)
   Genes: FBBAKNMD_00672

5. D-Glyceraldehyde-3-phosphate:NAD+ oxidoreductase(phosphorylating), EC 1.2.1.12, 1.2.1.59
   NAD + Phosphate + Glyceraldehyde3-phosphate <=> NADH + H+ + 1,3-Bisphospho-D-glycerate  (cytosol)
   Genes: FBBAKNMD_03641

6. ATP:3-phospho-D-glycerate 1-phosphotransferase, EC 2.7.2.3
   ATP + 3-Phosphoglycerate <=> ADP + 1,3-Bisphospho-D-glycerate  (cytosol)
   Genes: FBBAKNMD_02618

7. beta-D-Glucose 6-phosphate ketol-isomerase, EC 5.3.1.9
   beta-D-Glucose 6-phosphate <=> D-fructose-6-phosphate  (cytosol)
   Genes: FBBAKNMD_02266 or FBBAKNMD_03670

8. D-glyceraldehyde-3-phosphate aldose-ketose-isomerase, EC 5.3.1.1
   Glyceraldehyde3-phosphate <=> Glycerone-phosphate  (cytosol)
   Genes: FBBAKNMD_01019

9. 2-Phospho-D-glycerate 2,3-phosphomutase, EC 5.4.2.1, 5.4.2.11, 5.4.2.12
   2-Phospho-D-glycerate <=> 3-Phosphoglycerate  (cytosol)
   Genes: FBBAKNMD_01938 or FBBAKNMD_02989 or FBBAKNMD_00532

10. pyruvate:thiamin diphosphate acetaldehydetransferase (decarboxylating), EC 1.2.4.1, 2.2.1.6, 4.1.1.1
   Pyruvate + TPP + H+ => CO2 + 2-Hydroxyethyl-ThPP  (cytosol)
   Genes: FBBAKNMD_02247 and FBBAKNMD_02248

11. Acetate:CoA ligase (AMP-forming), EC 6.2.1.1
   ATP + CoA + Acetate => PPi + AMP + Acetyl-CoA + H+  (cytosol)
   Genes: FBBAKNMD_03307

12. alpha-D-Glucose 1-phosphate 1,6-phosphomutase, EC 5.4.2.2, 5.4.2.5
   Glucose-1-phosphate <=> D-glucose-6-phosphate  (cytosol)
   Genes: FBBAKNMD_00047

13. D-glucose 1-epimerase, EC 5.1.3.3
   D-Glucose <=> beta-D-Glucose  (cytosol)
   Genes: FBBAKNMD_02847 or FBBAKNMD_02360 or FBBAKNMD_00866 or FBBAKNMD_02357 or FBBAKNMD_01273

Subsystem: Glycolysis / Gluconeogenesis